KBase model GCF_000016825.1: Tyrosine metabolism
Organism: Limosilactobacillus reuteri subsp. reuteri JCM 1112 = DSM 20016
3 reactions.
The model file names no subsystems; reactions are grouped by the subsystem or pathway that their identifiers have in BiGG, VMH, KEGG or MetaCyc, so a group may be only a fragment of its pathway.

1. 4-fumarylacetoacetate fumarylhydrolase, EC 3.7.1.2
   H+ + Fumarate + Acetoacetate → H2O + Fumarylacetoacetate  (cytosol)

2. 4-Maleylacetoacetate cis-trans-isomerase, EC 5.2.1.2
   Fumarylacetoacetate → 4-Maleylacetoacetate  (cytosol)

3. Homogentisate:oxygen 1,2-oxidoreductase (decyclizing), EC 1.13.11.5
   H+ + 4-Maleylacetoacetate → O2 + Homogentisate  (cytosol)